Pathway: Arginine biosynthesis - Mycobacterium tuberculosis 7199-99
KEGG pathway mtub00220
Organism: Mycobacterium tuberculosis 7199-99 (Prokaryotes > Bacteria > Actinomycetota > Mycobacterium)
Derived from the reference map by orthology, which does not show that the pathway is active here.
Only part of this genome's gene assignments is listed here.
Class: Metabolism > Amino acid metabolism

Ornithine biosynthesis, glutamate => ornithine (module M00028, complete in this genome)
1) L-Glutamate => N-Acetyl-L-glutamate. Acetyl-CoA + L-Glutamate <=> CoA + N-Acetyl-L-glutamate (R00259, EC 2.3.1.1). Catalysed by amino-acid N-acetyltransferase: MT7199_2780; glutamate N-acetyltransferase / amino-acid N-acetyltransferase: MT7199_1674; N-acetylglutamate synthase: MT7199_0435.
2) N-Acetyl-L-glutamate => N-Acetyl-L-glutamate 5-phosphate. ATP + N-Acetyl-L-glutamate <=> ADP + N-Acetyl-L-glutamate 5-phosphate (R02649, EC 2.7.2.8). Catalysed by acetylglutamate kinase: MT7199_1675.
3) N-Acetyl-L-glutamate 5-phosphate => N-Acetyl-L-glutamate 5-semialdehyde. N-Acetyl-L-glutamate 5-semialdehyde + Orthophosphate + NADP+ <=> N-Acetyl-L-glutamate 5-phosphate + NADPH + H+ (R03443, EC 1.2.1.38). Catalysed by N-acetyl-gamma-glutamyl-phosphate reductase: argC (MT7199_1673).
4) N-Acetyl-L-glutamate 5-semialdehyde => N-Acetylornithine. N-Acetylornithine + 2-Oxoglutarate <=> N-Acetyl-L-glutamate 5-semialdehyde + L-Glutamate (R02283, EC 2.6.1.11). Catalysed by acetylornithine/N-succinyldiaminopimelate aminotransferase: argD (MT7199_1676).
5) N-Acetylornithine <=> L-Ornithine. N-Acetylornithine + L-Glutamate <=> L-Ornithine + N-Acetyl-L-glutamate (R02282, EC 2.3.1.35). Catalysed by glutamate N-acetyltransferase / amino-acid N-acetyltransferase: MT7199_1674.

Ornithine-ammonia cycle (module M00978, complete in this genome)
1) Ammonia => L-Glutamine. ATP + L-Glutamate + Ammonia <=> ADP + Orthophosphate + L-Glutamine (R00253, EC 6.3.1.2). Catalysed by glutamine synthetase: MT7199_1904, MT7199_2251, MT7199_2253, MT7199_2892.
2) L-Glutamine => Carbamoyl phosphate. 2 ATP + L-Glutamine + HCO3- + H2O <=> 2 ADP + Orthophosphate + L-Glutamate + Carbamoyl phosphate (R00575, EC 6.3.5.5). Catalysed by carbamoyl-phosphate synthase large subunit: MT7199_1414; carbamoyl-phosphate synthase small subunit: MT7199_1413.
3) Carbamoyl phosphate => L-Citrulline. Carbamoyl phosphate + L-Ornithine <=> Orthophosphate + L-Citrulline (R01398, EC 2.1.3.3). Catalysed by ornithine carbamoyltransferase: MT7199_1677.
4) L-Citrulline => N-(L-Arginino)succinate. ATP + L-Citrulline + L-Aspartate <=> AMP + Diphosphate + N-(L-Arginino)succinate (R01954, EC 6.3.4.5). Catalysed by argininosuccinate synthase: MT7199_1679.
5) N-(L-Arginino)succinate => L-Arginine. N-(L-Arginino)succinate <=> Fumarate + L-Arginine (R01086, EC 4.3.2.1). Catalysed by argininosuccinate lyase: MT7199_1680.
6) L-Arginine => CO2 + Ammonia. Reaction R13308.

Further reactions
  L-Glutamate <=> Ammonia. L-Glutamate + NAD+ + H2O <=> 2-Oxoglutarate + Ammonia + NADH + H+ (R00243, EC 1.4.1.2). Catalysed by glutamate dehydrogenase: MT7199_2509.
  L-Arginine <=> L-Citrulline. L-Arginine + H2O <=> L-Citrulline + Ammonia (R00552, EC 3.5.3.6). Catalysed by arginine deiminase: arcA (MT7199_1025).
  L-Glutamine => Ammonia. L-Glutamine + H2O <=> L-Glutamate + Ammonia (R00256, EC 3.5.1.2, 6.3.5.5). Catalysed by carbamoyl-phosphate synthase large subunit: MT7199_1414; carbamoyl-phosphate synthase small subunit: MT7199_1413; phosphoribosylformylglycinamidine synthase subunit PurQ / glutaminase: MT7199_0809.
  Urea => Ammonia + HCO3-. Urea + 2 H2O <=> HCO3- + 2 Ammonia (R13420, EC 3.5.1.5). Catalysed by urease subunit alpha: MT7199_1876; urease subunit beta: MT7199_1875; urease subunit gamma: MT7199_1874.
  2-Oxoglutarate => L-Glutamate. L-Alanine + 2-Oxoglutarate <=> Pyruvate + L-Glutamate (R00258, EC 2.6.1.2). Catalysed by alanine-synthesizing transaminase: MT7199_0343.

Modules complete in this genome
  Ornithine biosynthesis, glutamate => ornithine (M00028)
  Arginine biosynthesis, ornithine => arginine (M00844)
  Ornithine-ammonia cycle (M00978)
